StreptococcusInfantis.mdl (vicru93/Community-scale-metabolic-modelling-in-AD): Cell Envelope Biosynthesis
Organism: an organism or community that the file does not name
7 reactions and 7 genes.
The model file names no subsystems; reactions are grouped by the subsystem or pathway that their identifiers have in BiGG, VMH, KEGG or MetaCyc, so a group may be only a fragment of its pathway.

1. acyl-[acyl-carrier-protein] synthetase  (n-C16:1), EC 6.2.1.20
   ATP + ACP + hexadecenoate => PPi + AMP + 2 H+ + Hexadecenoyl-ACP  (cytosol)
   Genes: REF_Streptococcus_infantis_RAST.CDS.1502_mRNA and REF_Streptococcus_infantis_RAST.CDS.211_mRNA and REF_Streptococcus_infantis_RAST.CDS.211 and REF_Streptococcus_infantis_RAST.CDS.1502

2. 3-hydroxyacyl-[acyl-carrier-protein] dehydratase (n-C12:1), EC 4.2.1.61
   (R)-3-hydroxy-cis-dodec-5-enoyl-[acyl-carrier protein] <=> H2O + trans-3-cis-5-dodecenoyl-[acyl-carrier protein]  (cytosol)
   Genes: REF_Streptococcus_infantis_RAST.CDS.217 and REF_Streptococcus_infantis_RAST.CDS.217_mRNA

3. laurate-[acyl-carrier-protein] ligase, EC 6.2.1.20
   ATP + ddca + ACP => PPi + AMP + H+ + Dodecanoyl-ACP  (cytosol)
   Genes: REF_Streptococcus_infantis_RAST.CDS.1502_mRNA and REF_Streptococcus_infantis_RAST.CDS.211_mRNA and REF_Streptococcus_infantis_RAST.CDS.211 and REF_Streptococcus_infantis_RAST.CDS.1502

4. 3-hydroxyacyl-[acyl-carrier-protein] dehydratase (n-C18:0), EC 4.2.1.61
   R-3-Hydroxyoctadecanoyl-acyl-carrierprotein- <=> H2O + trans-octadec-2-enoyl-[acyl-carrier protein]  (cytosol)
   Genes: REF_Streptococcus_infantis_RAST.CDS.217 and REF_Streptococcus_infantis_RAST.CDS.217_mRNA

5. enoyl-[acyl-carrier-protein] reductase (NADH) (n-C18:0), EC 1.3.1.9
   NADH + H+ + trans-octadec-2-enoyl-[acyl-carrier protein] <=> NAD + Octadecanoyl-ACP  (cytosol)
   Genes: REF_Streptococcus_infantis_RAST.CDS.212

6. acyl-[acyl-carrier-protein] synthetase  (n-C14:1), EC 6.2.1.20
   ATP + ACP + tetradecenoate => PPi + AMP + 2 H+ + Tetradecenoyl-ACP  (cytosol)
   Genes: REF_Streptococcus_infantis_RAST.CDS.1502_mRNA and REF_Streptococcus_infantis_RAST.CDS.211_mRNA and REF_Streptococcus_infantis_RAST.CDS.211 and REF_Streptococcus_infantis_RAST.CDS.1502

7. 3-hydroxyacyl-[acyl-carrier-protein] dehydratase (n-C14:1), EC 4.2.1.61
   (R)-3-hydroxy-cis-myristol-7-eoyl-[acyl-carrier protein] <=> H2O + trans-3-cis-7-myristoleoyl-[acyl-carrier protein]  (cytosol)
   Genes: REF_Streptococcus_infantis_RAST.CDS.217 and REF_Streptococcus_infantis_RAST.CDS.217_mRNA

Genes: REF_Streptococcus_infantis_RAST.CDS.1502_mRNA, REF_Streptococcus_infantis_RAST.CDS.211_mRNA, REF_Streptococcus_infantis_RAST.CDS.211, REF_Streptococcus_infantis_RAST.CDS.1502, REF_Streptococcus_infantis_RAST.CDS.217, REF_Streptococcus_infantis_RAST.CDS.217_mRNA, REF_Streptococcus_infantis_RAST.CDS.212